One subsystem of iEco1345_Sakai (brunopalau/BIO334), a genome-scale metabolic model of an organism or community that the file does not name: 104 reactions and 75 genes.

1. silver transport out via proton antiport
   silver [cytosol] + H+ [extracellular] -> silver [extracellular] + H+ [cytosol]
   Genes: ECs0610 and ECs0611 and ECs0612 and ECs0613

2. aerobactin Fe-loading reaction (spontaneous)
   aerobactin minus Fe3 + Fe3+ -> Aerobactin  (extracellular)
   Genes: none (spontaneous)

3. aerobactin reductase
   FADH2 + 2 Aerobactin -> 2 Fe2+ + 2 aerobactin minus Fe3 + 2 H+ + FAD  (cytosol)
   Genes: NONE

4. aerobactin secretion (to periplasm)
   aerobactin minus Fe3 [cytosol] + H+ [periplasm] -> H+ [cytosol] + aerobactin minus Fe3 [periplasm]
   Genes: NONE

5. iron (Fe+2) transport out via proton antiport (periplasm)
   Fe2+ [cytosol] + H+ [periplasm] -> Fe2+ [periplasm] + H+ [cytosol]
   Genes: ECs4840

6. iron (II) transport via ABC system (periplasm)
   Fe2+ [periplasm] + H2O [cytosol] + ATP [cytosol] -> Fe2+ [cytosol] + H+ [cytosol] + Phosphate [cytosol] + ADP [cytosol]
   Genes: ECs4251 or ECs4250

7. iron (II) transport in via proton symport (periplasm)
   Fe2+ [periplasm] + H+ [periplasm] -> Fe2+ [cytosol] + H+ [cytosol]
   Genes: ECs3271

8. iron (+2) transport in via permease (no H+)
   Fe2+ [periplasm] -> Fe2+ [cytosol]
   Genes: ECs3928

9. ferroxidase, EC 1.16.3.1
   4 Fe2+ + O2 + 4 H+ -> 4 Fe3+ + 2 H2O  (periplasm)
   Genes: ECs3554

10. iron (III) transport via ABC system (periplasm to cytoplasm)
   H2O [cytosol] + Fe3+ [periplasm] + ATP [cytosol] -> Phosphate [cytosol] + H+ [cytosol] + Fe3+ [cytosol] + ADP [cytosol]
   Genes: NONE

11. aerobactin reductase
   Reduced FMN + 2 Aerobactin -> 2 aerobactin minus Fe3 + 2 Fe2+ + 2 H+ + FMN  (cytosol)
   Genes: NONE

12. aerobactin reductase
   2 Aerobactin + Reduced riboflavin -> 2 aerobactin minus Fe3 + 2 Fe2+ + 2 H+ + Riboflavin  (cytosol)
   Genes: NONE

13. arsenate reductase
   arsenate + 2 Reduced glutathione -> arsenite + H2O + Oxidized glutathione  (cytosol)
   Genes: ECs1442 and ECs4375

14. calcium (Ca+2) transport out via proton antiport (periplasm)
   Calcium [cytosol] + H+ [periplasm] -> H+ [cytosol] + Calcium [periplasm]
   Genes: ECs4751

15. calcium / sodium antiporter (1:1)
   Sodium [periplasm] + Calcium [cytosol] <-> Calcium [periplasm] + Sodium [cytosol]
   Genes: ECs4075

16. chloride transport out via proton antiport (2:1) (periplasm)
   2 Chloride [periplasm] + H+ [cytosol] -> H+ [periplasm] + 2 Chloride [cytosol]
   Genes: ECs2298 or ECs0159

17. coprogen(Fe(III)) reductase
   FADH2 + 2 coprogen -> 2 Fe2+ + 2 H+ + 2 coprogen unloaded (no Fe(III)) + FAD  (cytosol)
   Genes: NONE

18. coprogen unloaded secretion
   coprogen unloaded (no Fe(III)) [cytosol] + H+ [periplasm] -> H+ [cytosol] + coprogen unloaded (no Fe(III)) [periplasm]
   Genes: NONE

19. coprogen unloaded secretion (extracellular)
   coprogen unloaded (no Fe(III)) [periplasm] + H+ [periplasm] -> H+ [cytosol] + coprogen unloaded (no Fe(III)) [extracellular]
   Genes: NONE

20. coprogen Fe-loading reaction (spontaneaous)
   coprogen unloaded (no Fe(III)) + Fe3+ -> coprogen  (extracellular)
   Genes: none (spontaneous)

21. coprogen(Fe(III)) reductase
   2 coprogen + Reduced FMN -> 2 Fe2+ + 2 H+ + FMN + 2 coprogen unloaded (no Fe(III))  (cytosol)
   Genes: NONE

22. coprogen(Fe(III)) reductase
   2 coprogen + Reduced riboflavin -> Riboflavin + 2 Fe2+ + 2 H+ + 2 coprogen unloaded (no Fe(III))  (cytosol)
   Genes: NONE

23. Copper (Cu +1) ABC transporter (periplasm)
   H2O [cytosol] + Cu+ [cytosol] + ATP [cytosol] -> Cu+ [periplasm] + H+ [cytosol] + Phosphate [cytosol] + ADP [cytosol]
   Genes: ECs3995

24. Cuprous Oxidase (Cu+1)
   4 Cu+ + 4 H+ + O2 -> 2 H2O + 4 Cu2+  (periplasm)
   Genes: ECs3550

25. copper transport in via permease (no H+)
   Cu2+ [periplasm] -> Cu2+ [cytosol]
   Genes: ECs3928

26. Copper (Cu+2) ABC transporter (periplasm)
   H2O [cytosol] + Cu2+ [cytosol] + ATP [cytosol] -> H+ [cytosol] + Phosphate [cytosol] + Cu2+ [periplasm] + ADP [cytosol]
   Genes: ECs4318

27. Cyanide sulfurtransferase (periplasmic), EC 2.8.1.1
   Thiosulfate + Hydrogen cyanide -> Thiocyanate + H+ + Sulfite  (periplasm)
   Genes: ECs4772

28. FMNH2-dependent monooxygenase
   O2 + Isethionic acid + Reduced FMN -> Glycolaldehyde + H+ + H2O + FMN + Sulfite  (cytosol)
   Genes: ECs4603

29. FMNH2-dependent monooxygenase (methanesulfonate)
   methanesulfonate + O2 + Reduced FMN -> H+ + H2O + FMN + Sulfite + Formaldehyde  (cytosol)
   Genes: ECs4620

30. FMNH2-dependent monooxygenase (ethanesulfonate)
   O2 + ethanesulfonate + Reduced FMN -> Acetaldehyde + H2O + FMN + Sulfite + H+  (cytosol)
   Genes: ECs4632

31. FMNH2-dependent monooxygenase (butanesulfonate)
   Reduced FMN + O2 + butanesulfonate -> H+ + H2O + Sulfite + Butanal + FMN  (cytosol)
   Genes: ECs4645

32. FMNH2-dependent monooxygenase (sulfoacetate)
   sulfoacetate + O2 + Reduced FMN -> H+ + H2O + FMN + Glyoxylate + Sulfite  (cytosol)
   Genes: ECs4652

33. ferric 2,3-dihydroxybenzoylserine transport via ABC system (periplasm)
   H2O [cytosol] + ferric 2,3-dihydroxybenzoylserine [periplasm] + ATP [cytosol] -> Phosphate [cytosol] + H+ [cytosol] + ferric 2,3-dihydroxybenzoylserine [cytosol] + ADP [cytosol]
   Genes: ECs0627 and ECs0628 and ECs0629 and ECs0631

34. release of Fe(III) from ferric 2,3-dihydroxybenzoylserine
   ferric 2,3-dihydroxybenzoylserine -> 2,3-dihydroxybenzoylserine + Fe3+  (cytosol)
   Genes: NONE

35. ferric-dicitrate transport via ABC system (periplasm)
   Fe(III)hydroxamate [periplasm] + H2O [cytosol] + ATP [cytosol] -> H+ [cytosol] + Fe(III)hydroxamate [cytosol] + Phosphate [cytosol] + ADP [cytosol]
   Genes: ECs0155 and ECs0156 and ECs0157

36. Fe(III)hydroxamate reductase
   FADH2 + 2 Fe(III)hydroxamate -> 2 Fe(III)hydoxamate, unloaded + 2 Fe2+ + 2 H+ + FAD  (cytosol)
   Genes: NONE

37. Fe(III)hydroxamate unloaded secretion
   Fe(III)hydoxamate, unloaded [cytosol] + H+ [periplasm] -> Fe(III)hydoxamate, unloaded [periplasm] + H+ [cytosol]
   Genes: NONE

38. Fe(III)hydroxamate unloaded secretion (extracellular)
   Fe(III)hydoxamate, unloaded [periplasm] + H+ [periplasm] -> Fe(III)hydoxamate, unloaded [extracellular] + H+ [cytosol]
   Genes: NONE

39. Fe(III) hydroxamate Fe-loading reaction (spontaneaous)
   Fe(III)hydoxamate, unloaded + Fe3+ -> Fe(III)hydroxamate  (extracellular)
   Genes: none (spontaneous)

40. Fe(III)hydroxamate reductase
   Reduced FMN + 2 Fe(III)hydroxamate -> 2 Fe(III)hydoxamate, unloaded + 2 Fe2+ + 2 H+ + FMN  (cytosol)
   Genes: NONE

41. Fe(III)hydroxamate reductase
   2 Fe(III)hydroxamate + Reduced riboflavin -> 2 Fe(III)hydoxamate, unloaded + Riboflavin + 2 Fe2+ + 2 H+  (cytosol)
   Genes: NONE

42. ferrichrome transport via ABC system (periplasm)
   H2O [cytosol] + Ferrichrome [periplasm] + ATP [cytosol] -> Phosphate [cytosol] + Ferrichrome [cytosol] + H+ [cytosol] + ADP [cytosol]
   Genes: ECs0155 and ECs0156 and ECs0157

43. Ferrichrome reductase
   FADH2 + 2 Ferrichrome -> 2 Fe2+ + 2 H+ + 2 Ferrichrome minus Fe(III) + FAD  (cytosol)
   Genes: NONE

44. ferrichrome (minus Fe) secretion (to periplasm)
   Ferrichrome minus Fe(III) [cytosol] + H+ [periplasm] -> Ferrichrome minus Fe(III) [periplasm] + H+ [cytosol]
   Genes: NONE

45. ferrichrome (minus Fe) secretion (to extracellular)
   Ferrichrome minus Fe(III) [periplasm] + H+ [periplasm] -> H+ [cytosol] + Ferrichrome minus Fe(III) [extracellular]
   Genes: NONE

46. ferrichrome Fe(III)-loading reaction (spontaneous)
   Ferrichrome minus Fe(III) + Fe3+ -> Ferrichrome  (extracellular)
   Genes: none (spontaneous)

47. Ferrichrome reductase
   2 Ferrichrome + Reduced FMN -> 2 Fe2+ + 2 H+ + FMN + 2 Ferrichrome minus Fe(III)  (cytosol)
   Genes: NONE

48. Ferrichrome reductase
   2 Ferrichrome + Reduced riboflavin -> Riboflavin + 2 Fe2+ + 2 H+ + 2 Ferrichrome minus Fe(III)  (cytosol)
   Genes: NONE

49. Fe-enterobactin transport via ABC system (periplasm)
   H2O [cytosol] + Fe-enterobactin [periplasm] + ATP [cytosol] -> H+ [cytosol] + Fe-enterobactin [cytosol] + Phosphate [cytosol] + ADP [cytosol]
   Genes: ECs0627 and ECs0628 and ECs0629 and ECs0631

50. Enterochelin Esterase (Fe containing)
   3 H2O + Fe-enterobactin -> 3 2,3-dihydroxybenzoylserine + Fe3+ + 3 H+  (cytosol)
   Genes: ECs4258

51. Fe-enterobactin reduction (Fe(III)-unloading)
   2 Fe-enterobactin + FADH2 -> FAD + 2 H+ + 2 Enterochelin + 2 Fe2+  (cytosol)
   Genes: NONE

52. Enterochelin Esterase
   Enterochelin + 3 H2O -> 3 2,3-dihydroxybenzoylserine + 3 H+  (cytosol)
   Genes: ECs4258

53. Fe-enterobactin reduction (Fe(III)-unloading)
   2 Fe-enterobactin + Reduced FMN -> 2 Fe2+ + 2 H+ + 2 Enterochelin + FMN  (cytosol)
   Genes: NONE

54. Fe-enterobactin reduction (Fe(III)-unloading)
   2 Fe-enterobactin + Reduced riboflavin -> Riboflavin + 2 Fe2+ + 2 H+ + 2 Enterochelin  (cytosol)
   Genes: NONE

55. enterochelin transport (secretion periplasm)
   H+ [periplasm] + Enterochelin [periplasm] -> H+ [cytosol] + Enterochelin [extracellular]
   Genes: NONE

56. enterobactin Fe(III) binding (spontaneous)
   Fe3+ + Enterochelin -> Fe-enterobactin  (extracellular)
   Genes: none (spontaneous)

57. ferroxamine transport via ABC system (periplasm)
   ferroxamine [periplasm] + H2O [cytosol] + ATP [cytosol] -> Phosphate [cytosol] + H+ [cytosol] + ferroxamine [cytosol] + ADP [cytosol]
   Genes: ECs0155 and ECs0156 and ECs0157

58. ferroxamine reductase
   FADH2 + 2 ferroxamine -> 2 ferroxamine minus Fe(3) + 2 Fe2+ + 2 H+ + FAD  (cytosol)
   Genes: NONE

59. ferroxamine (minus Fe3) secretion (to periplasm)
   ferroxamine minus Fe(3) [cytosol] + H+ [periplasm] -> H+ [cytosol] + ferroxamine minus Fe(3) [periplasm]
   Genes: NONE

60. ferroxamine (minus Fe3) secretion (to extracellular)
   ferroxamine minus Fe(3) [periplasm] + H+ [periplasm] -> H+ [cytosol] + ferroxamine minus Fe(3) [extracellular]
   Genes: NONE

61. ferroxamine Fe3-loading reaction (spontaneous)
   Fe3+ + ferroxamine minus Fe(3) -> ferroxamine  (extracellular)
   Genes: none (spontaneous)

62. ferroxamine reductase
   Reduced FMN + 2 ferroxamine -> 2 ferroxamine minus Fe(3) + 2 Fe2+ + 2 H+ + FMN  (cytosol)
   Genes: NONE

63. ferroxamine reductase
   Reduced riboflavin + 2 ferroxamine -> 2 ferroxamine minus Fe(3) + 2 Fe2+ + 2 H+ + Riboflavin  (cytosol)
   Genes: NONE

64. Hydrogen sulfide oxidation
   Hydrogen sulfide + 2 O2 -> Sulfate + 2 H+  (cytosol)
   Genes: NONE

65. Mercury (Hg+2) ABC transporter (periplasm)
   H2O [cytosol] + Hg2+ [cytosol] + ATP [cytosol] -> Hg2+ [periplasm] + H+ [cytosol] + Phosphate [cytosol] + ADP [cytosol]
   Genes: ECs4318

66. mercury (Hg+2) transport out via proton antiport (periplasm)
   H+ [periplasm] + Hg2+ [cytosol] -> Hg2+ [periplasm] + H+ [cytosol]
   Genes: ECs4840

67. magnesium (Mg+2) transport in/out via proton antiport (periplasm)
   magnesium [periplasm] + 2 H+ [cytosol] <-> magnesium [cytosol] + 2 H+ [periplasm]
   Genes: NONE

68. magnesium (+2) transport in via diffusion
   magnesium [periplasm] -> magnesium [cytosol]
   Genes: ECs4746

69. Magnesium (Mg+2) ABC transporter (ubtake, periplasm)
   H2O [cytosol] + magnesium [periplasm] + ATP [cytosol] -> Phosphate [cytosol] + magnesium [cytosol] + H+ [cytosol] + ADP [cytosol]
   Genes: ECs5219

70. molybdate transport via ABC system (periplasm)
   H2O [cytosol] + Molybdate [periplasm] + ATP [cytosol] -> Phosphate [cytosol] + H+ [cytosol] + Molybdate [cytosol] + ADP [cytosol]
   Genes: (ECs0791 and ECs0792 and ECs0793) or (ECs3293 and ECs3294 and ECs3295 and ECs4842) or (ECs3293 and ECs3294 and ECs3295 and ECs3296)

71. nitrious oxide transport (diffusion)
   Nitrous oxide [periplasm] <-> Nitrous oxide [cytosol]
   Genes: none (spontaneous)

72. sodium transport out via proton antiport (cytoplasm to periplasm)
   Sodium [cytosol] + H+ [periplasm] -> H+ [cytosol] + Sodium [periplasm]
   Genes: ECs0922 or ECs1721

73. sodium proton antiporter (H:NA is 1.5) (periplasm)
   2 Sodium [cytosol] + 3 H+ [periplasm] -> 3 H+ [cytosol] + 2 Sodium [periplasm]
   Genes: ECs4751

74. sodium proton antiporter (H:NA is 2) (periplasm)
   Sodium [cytosol] + 2 H+ [periplasm] -> 2 H+ [cytosol] + Sodium [periplasm]
   Genes: ECs3290

75. ammonia reversible transport (periplasm)
   Ammonium [periplasm] <-> Ammonium [cytosol]
   Genes: ECs0505 (can also be spontaneous)

76. NO transport (diffusion)
   Nitric oxide [periplasm] <-> Nitric oxide [cytosol]
   Genes: none (spontaneous)

77. o2 transport via diffusion (periplasm)
   O2 [periplasm] <-> O2 [cytosol]
   Genes: none (spontaneous)

78. phosphate reversible transport via symport (periplasm)
   H+ [periplasm] + Phosphate [periplasm] <-> H+ [cytosol] + Phosphate [cytosol]
   Genes: ECs4365

79. phosphate transport via ABC system (uptake, periplasm)
   H2O [cytosol] + Phosphate [periplasm] + ATP [cytosol] -> 2 Phosphate [cytosol] + H+ [cytosol] + ADP [cytosol]
   Genes: ECs4661 and ECs4662 and ECs4663 and ECs4664

80. SO2 transport via diffusion (periplasm)
   sulfur dioxide [periplasm] <-> sulfur dioxide [cytosol]
   Genes: none (spontaneous)

81. sulfate transport via ABC system (periplasm)
   Sulfate [periplasm] + H2O [cytosol] + ATP [cytosol] -> Phosphate [cytosol] + Sulfate [cytosol] + H+ [cytosol] + ADP [cytosol]
   Genes: (ECs3293 and ECs3294 and ECs3295 and ECs3296) or (ECs0791 and ECs0792 and ECs0793) or (ECs3293 and ECs3294 and ECs3295 and ECs4842)

82. thiosulfate transport via ABC system (periplasm)
   Thiosulfate [periplasm] + H2O [cytosol] + ATP [cytosol] -> Phosphate [cytosol] + Thiosulfate [cytosol] + H+ [cytosol] + ADP [cytosol]
   Genes: (ECs3293 and ECs3294 and ECs3295 and ECs3296) or (ECs3293 and ECs3294 and ECs3295 and ECs4842)

83. tungstate transport via ABC system (periplasm)
   H2O [cytosol] + tungstate [periplasm] + ATP [cytosol] -> tungstate [cytosol] + Phosphate [cytosol] + H+ [cytosol] + ADP [cytosol]
   Genes: ECs0791 and ECs0792 and ECs0793

84. Cadmium (Cd+2) ABC transporter (periplasm)
   Cadmium [cytosol] + H2O [cytosol] + ATP [cytosol] -> Phosphate [cytosol] + Cadmium [periplasm] + H+ [cytosol] + ADP [cytosol]
   Genes: ECs4318

85. cadmium (+2) transport in via permease (no H+)
   Cadmium [periplasm] -> Cadmium [cytosol]
   Genes: ECs3928

86. cadmium (Cd+2) transport out via proton antiport (periplasm)
   Cadmium [cytosol] + H+ [periplasm] -> H+ [cytosol] + Cadmium [periplasm]
   Genes: ECs0780 or ECs4840

87. Cobalt (Co+2) ABC transporter (periplasm)
   H2O [cytosol] + Co2+ [cytosol] + ATP [cytosol] -> H+ [cytosol] + Phosphate [cytosol] + Co2+ [periplasm] + ADP [cytosol]
   Genes: ECs4318

88. cobalt transport in via permease (no H+)
   Co2+ [periplasm] -> Co2+ [cytosol]
   Genes: ECs3928 or ECs4746

89. cobalt (Co+2) transport out via proton antiport (periplasm)
   Co2+ [cytosol] + H+ [periplasm] -> H+ [cytosol] + Co2+ [periplasm]
   Genes: ECs4840 or ECs0780

90. Potassium ABC transporter (periplasm)
   H2O [cytosol] + potassium [periplasm] + ATP [cytosol] -> Phosphate [cytosol] + potassium [cytosol] + H+ [cytosol] + ADP [cytosol]
   Genes: ECs0724 and ECs0725 and ECs0726

91. potassium transport out via proton antiport (periplasm)
   potassium [cytosol] + H+ [periplasm] -> potassium [periplasm] + H+ [cytosol]
   Genes: ECs1721 or ECs0922 or ECs4201 or ECs0050

92. potassium transport in via proton symport (periplasm)
   potassium [periplasm] + H+ [periplasm] -> H+ [cytosol] + potassium [cytosol]
   Genes: ECs1750 or ECs4689 or (ECs1868 and ECs4155 and ECs4777)

93. manganese (Mn+2) transport out via proton antiport (periplasm)
   Mn2+ [cytosol] + H+ [periplasm] -> H+ [cytosol] + Mn2+ [periplasm]
   Genes: ECs4840 or ECs0780

94. manganese transport in via permease (no H+)
   Mn2+ [periplasm] -> Mn2+ [cytosol]
   Genes: ECs3928

95. Nickle (Ni+2) ABC transporter (periplasm)
   nickel [cytosol] + H2O [cytosol] + ATP [cytosol] -> nickel [periplasm] + H+ [cytosol] + Phosphate [cytosol] + ADP [cytosol]
   Genes: ECs4318

96. nickel (+2) transport in via permease (no H+)
   nickel [periplasm] -> nickel [cytosol]
   Genes: ECs4746

97. nickle (Ni+2) transport out via proton antiport (periplasm)
   nickel [cytosol] + H+ [periplasm] -> nickel [periplasm] + H+ [cytosol]
   Genes: ECs4840 or ECs0780

98. nickel transport via ABC system (uptake, periplasm)
   nickel [periplasm] + H2O [cytosol] + ATP [cytosol] -> nickel [cytosol] + H+ [cytosol] + Phosphate [cytosol] + ADP [cytosol]
   Genes: (ECs4343 and ECs4344 and ECs4345 and ECs4346 and ECs4347) or ECs5219

99. nitrite transport in via proton symport, reversible (periplasm)
   Nitrite [periplasm] + H+ [periplasm] <-> Nitrite [cytosol] + H+ [cytosol]
   Genes: ECs4218 or ECs1728

100. nitrate transport in via nitrite antiport (periplasm)
   Nitrite [cytosol] + Nitrate [periplasm] -> Nitrite [periplasm] + Nitrate [cytosol]
   Genes: ECs1728 or ECs2072

101. Zinc (Zn+2) ABC transporter (periplasm)
   Zinc [cytosol] + H2O [cytosol] + ATP [cytosol] -> H+ [cytosol] + Zinc [periplasm] + Phosphate [cytosol] + ADP [cytosol]
   Genes: ECs4318

102. zinc transport in via permease (no H+)
   Zinc [periplasm] -> Zinc [cytosol]
   Genes: ECs3928

103. zinc (Zn+2) transport out via proton antiport (periplasm)
   Zinc [cytosol] + H+ [periplasm] -> H+ [cytosol] + Zinc [periplasm]
   Genes: ECs0780 or ECs4840

104. zinc (Zn+2) transport via ABC system (periplasm)
   H2O [cytosol] + Zinc [periplasm] + ATP [cytosol] -> Zinc [cytosol] + H+ [cytosol] + Phosphate [cytosol] + ADP [cytosol]
   Genes: ECs2567 and ECs2568 and ECs2569

Subsystem: Inorganic Ion Transport and Metabolism